One subsystem of AGORA2 Acinetobacter baumannii NIPH 1362, a genome-scale metabolic model of Acinetobacter baumannii NIPH 1362, version 2.01: 15 reactions and 7 genes.

- L-alanine + proton + Pimeloyl-CoA <=> 8-Amino-7-oxononanoate + Carbon dioxide + Coenzyme A in the cytosol. 8-amino-7-oxononanoate synthase (EC 2.3.1.47), no gene assigned.
- 8-Amino-7-oxononanoate + S-Adenosyl-L-methionine <=> S-Adenosyl-4-methylthio-2-oxobutanoate + 7,8-Diaminononanoate in the cytosol. adenosylmethionine-8-amino-7-oxononanoate transaminase (EC 2.6.1.62), encoded by 1217642.3.2172.peg.
- ATP + Carbon dioxide + 7,8-Diaminononanoate => ADP + Dethiobiotin + 3 proton + hydrogenphosphate in the cytosol. dethiobiotin synthase (EC 6.3.3.3), encoded by 1217642.3.2169.peg.
- S-Adenosyl-L-methionine + Dethiobiotin + Sulfur => Biotin + 5-Deoxyadenosine + proton + L-methionine in the cytosol. Biotin synthase (EC 2.8.1.6), encoded by 1217642.3.1390.peg.
- Holocarboxylase (biotin covalent bound to Lys residue of apoC) + ATP + Bicarbonate => ADP + Carboxybiotin-carboxyl-carrier protein + proton + hydrogenphosphate in the cytosol. biotin-carboxyl-carrier-protein:carbon-dioxide ligase (ADP-forming), encoded by (F982_RS08565 or F982_RS12755) and unknown genes and (F982_RS08560 or F982_RS12755).
- S-Adenosyl-L-methionine + Malonyl-CoA => S-Adenosyl-L-homocysteine + Malonyl-CoA methyl ester in the cytosol. Malonyl-CoA methyltransferase BioC (EC 2.1.1.197), no gene assigned.
- proton + Malonyl-[acyl-carrier protein] + Malonyl-CoA methyl ester => 3-ketoglutaryl-ACP methyl ester + Carbon dioxide + Coenzyme A in the cytosol. Malonyl-CoA condensation catalyzed by FabH, no gene assigned.
- 3-ketoglutaryl-ACP methyl ester + proton + Nicotinamide adenine dinucleotide phosphate - reduced => 3-hydroxyglutaryl-ACP methyl ester + Nicotinamide adenine dinucleotide phosphate in the cytosol. 3-ketoacyl-ACP-reductase (FabG), no gene assigned.
- 3-hydroxyglutaryl-ACP methyl ester => Enoylglutaryl-ACP methyl ester + Water in the cytosol. 3-hydroxyacyl-ACP-dehydratase (FabZ), no gene assigned.
- Enoylglutaryl-ACP methyl ester + proton + Nicotinamide adenine dinucleotide phosphate - reduced => Glutaryl-ACP methyl ester + Nicotinamide adenine dinucleotide phosphate in the cytosol. Enoyl-ACP-reductase (FabI), no gene assigned.
- Glutaryl-ACP methyl ester + proton + Malonyl-[acyl-carrier protein] => 3-ketopimeloyl-ACP methyl ester + acyl carrier protein + Carbon dioxide in the cytosol. Glutaryl-ACP condensation catalyzed by FabB or FabF, no gene assigned.
- 3-ketopimeloyl-ACP methyl ester + proton + Nicotinamide adenine dinucleotide phosphate - reduced => 3-hydroxypimeloyl-ACP methyl ester + Nicotinamide adenine dinucleotide phosphate in the cytosol. 3-ketoacyl-ACP-reductase (FabG), no gene assigned.
- 3-hydroxypimeloyl-ACP methyl ester => Enoylpimeloyl-ACP methyl ester + Water in the cytosol. 3-hydroxyacyl-ACP-dehydratase (FabZ), no gene assigned.
- Enoylpimeloyl-ACP methyl ester + proton + Nicotinamide adenine dinucleotide phosphate - reduced => Nicotinamide adenine dinucleotide phosphate + Pimeloyl-ACP methyl ester in the cytosol. Enoyl-ACP-reductase (FabI), no gene assigned.
- Water + Pimeloyl-ACP methyl ester => proton + methanol + Pimeloyl-ACP in the cytosol. Cleavage of ester from pimeloyl-ACP methyl ester (BioH) (EC 3.1.1.85), encoded by 1217642.3.2173_6.peg.

Genes: 1217642.3.2172.peg, F982_RS08565, F982_RS12755, F982_RS08560, 1217642.3.1390.peg, 1217642.3.2169.peg, 1217642.3.2173_6.peg

Subsystem: Biotin metabolism